Glycerophospholipid metabolism in Catenibacterium mitsuokai DSM 15897 (part 2 of 2)
Subsystem of AGORA 1.03 Catenibacterium mitsuokai DSM 15897, a genome-scale metabolic model of Catenibacterium mitsuokai DSM 15897. It holds 164 reactions and 18 genes.

reaction | equation | compartment | EC | gene rule | PMID
PGSA141: Phosphatidylglycerol synthase (n-C14:1) | CDP-1,2-ditetradec-7-enoylglycerol + Glycerol 3-phosphate -> CMP + H+ + Phosphatidylglycerophosphate (ditetradec-7-enoyl, n-C14:1) | cytosol | - | 451640.5.peg.1064 or 451640.5.peg.1947 | -
PSSA141: Phosphatidylserine syntase (n-C14:1) | CDP-1,2-ditetradec-7-enoylglycerol + L-serine -> CMP + H+ + phosphatidylserine (ditetradec-7-enoyl, n-C14:1) | cytosol | - | 451640.5.peg.1205 | -
PSD141: Phosphatidylserine decarboxylase (n-C14:1) | H+ + phosphatidylserine (ditetradec-7-enoyl, n-C14:1) -> CO2 + phosphatidylethanolamine (ditetradec-7-enoyl, n-C14:1) | cytosol | - | 451640.5.peg.1204 | -
DAGK160: diacylglycerol kinase (n-C16:0) | 1,2-Diacyl-sn-glycerol (dihexadecanoyl, n-C16:0) + ATP -> ADP + H+ + 1,2-dihexadecanoyl-sn-glycerol 3-phosphate | cytosol | 2.7.1.107 | 451640.5.peg.1054 | -
DAGK161: diacylglycerol kinase (n-C16:1) | 1,2-Diacyl-sn-glycerol (dihexadec-9-enoyl, n-C16:1) + ATP -> ADP + H+ + 1,2-dihexadec-9-enoyl-sn-glycerol 3-phosphate | cytosol | - | 451640.5.peg.1054 | -
DASYN161: CDP-diacylglycerol synthetase (n-C16:1) | CTP + H+ + 1,2-dihexadec-9-enoyl-sn-glycerol 3-phosphate -> CDP-1,2-dihexadec-9-enoylglycerol + Diphosphate | cytosol | 2.7.7.41 | 451640.5.peg.78 | -
PGSA161: Phosphatidylglycerol synthase (n-C16:1) | CDP-1,2-dihexadec-9-enoylglycerol + Glycerol 3-phosphate -> CMP + H+ + Phosphatidylglycerophosphate (dihexadec-9-enoyl, n-C16:1) | cytosol | 2.7.8.5 | 451640.5.peg.1064 or 451640.5.peg.1947 | -
PSSA161: Phosphatidylserine syntase (n-C16:1) | CDP-1,2-dihexadec-9-enoylglycerol + L-serine -> CMP + H+ + phosphatidylserine (dihexadec-9-enoyl, n-C16:1) | cytosol | 2.7.8.8 | 451640.5.peg.1205 | -
PSD161: Phosphatidylserine decarboxylase (n-C16:1) | H+ + phosphatidylserine (dihexadec-9-enoyl, n-C16:1) -> CO2 + phosphatidylethanolamine (dihexadec-9enoyl, n-C16:1) | cytosol | 4.1.1.65 | 451640.5.peg.1204 | -
DAGK180: diacylglycerol kinase (n-C18:0) | 1,2-Diacyl-sn-glycerol (dioctadecanoyl, n-C18:0) + ATP -> ADP + H+ + 1,2-dioctadecanoyl-sn-glycerol 3-phosphate | cytosol | - | 451640.5.peg.1054 | -
DAGK181: diacylglycerol kinase (n-C18:1) | 1,2-Diacyl-sn-glycerol (dioctadec-11-enoyl, n-C18:1) + ATP -> ADP + H+ + 1,2-dioctadec-11-enoyl-sn-glycerol 3-phosphate | cytosol | - | 451640.5.peg.1054 | -
DASYN181: CDP-diacylglycerol synthetase (n-C18:1) | CTP + H+ + 1,2-dioctadec-11-enoyl-sn-glycerol 3-phosphate -> CDP-1,2-dioctadec-11-enoylglycerol + Diphosphate | cytosol | 2.7.7.41 | 451640.5.peg.78 | -
PGSA181: Phosphatidylglycerol synthase (n-C18:1) | CDP-1,2-dioctadec-11-enoylglycerol + Glycerol 3-phosphate -> CMP + H+ + Phosphatidylglycerophosphate (dioctadec-11-enoyl, n-C18:1) | cytosol | 2.7.8.5 | 451640.5.peg.1064 or 451640.5.peg.1947 | -
PSSA181: Phosphatidylserine syntase (n-C18:1) | CDP-1,2-dioctadec-11-enoylglycerol + L-serine -> CMP + H+ + phosphatidylserine (dioctadec-11-enoyl, n-C18:1) | cytosol | 2.7.8.8 | 451640.5.peg.1205 | -
PSD181: Phosphatidylserine decarboxylase (n-C18:1) | H+ + phosphatidylserine (dioctadec-11-enoyl, n-C18:1) -> CO2 + phosphatidylethanolamine (dioctadec-11-enoyl, n-C18:1) | cytosol | 4.1.1.65 | 451640.5.peg.1204 | -
GPDDA1: Glycerophosphodiester Phosphodiesterase (Glycerophosphocholine) | sn-Glycero-3-phosphocholine + H2O -> Choline + Glycerol 3-phosphate + H+ | cytosol | 3.1.4.2, 3.1.4.46 | 451640.5.peg.1326 | -
G3PAT120: glycerol-3-phosphate acyltransferase (C12:0) | Dodecanoyl-ACP (n-C12:0ACP) + Glycerol 3-phosphate -> 1-acyl-sn-glycerol 3-phosphate(2-) + acyl carrier protein | cytosol | 2.3.1.15 | 451640.5.peg.1461 and 451640.5.peg.1775 | -
AGPAT120: 1-tetradecanoyl-sn-glycerol 3-phosphate O-acyltransferase (n-C12:0) | 1-acyl-sn-glycerol 3-phosphate(2-) + Dodecanoyl-ACP (n-C12:0ACP) -> acyl carrier protein + 1,2-didodecanoyl-sn-glycerol 3-phosphate | cytosol | 2.3.1.51 | 451640.5.peg.566 | -
LPLIPAL1A120: Lysophospholipase L1 (2-acylglycerophosphotidate, n-C12:0) | 1-acyl-sn-glycerol 3-phosphate(2-) + H2O -> laurate + Glycerol 3-phosphate + H+ | cytosol | - | 451640.5.peg.1104 or 451640.5.peg.1507 | -
G3PAT140: glycerol-3-phosphate acyltransferase (C14:0) | Glycerol 3-phosphate + Myristoyl-ACP (n-C14:0ACP) -> 1-tetradecanoyl-sn-glycerol 3-phosphate + acyl carrier protein | cytosol | 2.3.1.15 | 451640.5.peg.1461 and 451640.5.peg.1775 | -
AGPAT140: 1-tetradecanoyl-sn-glycerol 3-phosphate O-acyltransferase (n-C14:0) | 1-tetradecanoyl-sn-glycerol 3-phosphate + Myristoyl-ACP (n-C14:0ACP) -> acyl carrier protein + 1,2-ditetradecanoyl-sn-glycerol 3-phosphate | cytosol | 2.3.1.51 | 451640.5.peg.566 | -
LPLIPAL1A140: Lysophospholipase L1 (2-acylglycerophosphotidate, n-C14:0) | 1-tetradecanoyl-sn-glycerol 3-phosphate + H2O -> Glycerol 3-phosphate + H+ + tetradecanoate (n-C14:0) | cytosol | - | 451640.5.peg.1104 or 451640.5.peg.1507 | -
G3PAT141: glycerol-3-phosphate acyltransferase (C14:1) | Glycerol 3-phosphate + cis-tetradec-7-enoyl-[acyl-carrier protein] (n-C14:1) -> 1-tetradec-7-enoyl-sn-glycerol 3-phosphate + acyl carrier protein | cytosol | 2.3.1.15 | 451640.5.peg.1461 and 451640.5.peg.1775 | -
AGPAT141: 1-tetradec-7-enoyl-sn-glycerol 3-phosphate O-acyltransferase (n-C14:1) | 1-tetradec-7-enoyl-sn-glycerol 3-phosphate + cis-tetradec-7-enoyl-[acyl-carrier protein] (n-C14:1) -> acyl carrier protein + 1,2-ditetradec-7-enoyl-sn-glycerol 3-phosphate | cytosol | 2.3.1.51 | 451640.5.peg.566 | -
LPLIPAL1A141: Lysophospholipase L1 (2-acylglycerophosphotidate, n-C14:1) | 1-tetradec-7-enoyl-sn-glycerol 3-phosphate + H2O -> Glycerol 3-phosphate + H+ + tetradecenoate (n-C14:1) | cytosol | - | 451640.5.peg.1104 or 451640.5.peg.1507 | -
G3PAT160: glycerol-3-phosphate acyltransferase (C16:0) | Glycerol 3-phosphate + Palmitoyl-ACP (n-C16:0ACP) -> 1-hexadecanoyl-sn-glycerol 3-phosphate + acyl carrier protein | cytosol | 2.3.1.15 | 451640.5.peg.1461 and 451640.5.peg.1775 | -
AGPAT160: 1-hexadecanoyl-sn-glycerol 3-phosphate O-acyltransferase (n-C16:0) | 1-hexadecanoyl-sn-glycerol 3-phosphate + Palmitoyl-ACP (n-C16:0ACP) -> acyl carrier protein + 1,2-dihexadecanoyl-sn-glycerol 3-phosphate | cytosol | 2.3.1.51 | 451640.5.peg.566 | -
LPLIPAL1A160: Lysophospholipase L1 (2-acylglycerophosphotidate, n-C16:0) | 1-hexadecanoyl-sn-glycerol 3-phosphate + H2O -> Glycerol 3-phosphate + H+ + Hexadecanoate (n-C16:0) | cytosol | - | 451640.5.peg.1104 or 451640.5.peg.1507 | -
G3PAT161: glycerol-3-phosphate acyltransferase (C16:1) | Glycerol 3-phosphate + cis-hexadec-9-enoyl-[acyl-carrier protein] (n-C16:1) -> 1-hexadec-9-enoyl-sn-glycerol 3-phosphate + acyl carrier protein | cytosol | 2.3.1.15 | 451640.5.peg.1461 and 451640.5.peg.1775 | -
AGPAT161: 1-hexadec-7-enoyl-sn-glycerol 3-phosphate O-acyltransferase (n-C16:1) | 1-hexadec-9-enoyl-sn-glycerol 3-phosphate + cis-hexadec-9-enoyl-[acyl-carrier protein] (n-C16:1) -> acyl carrier protein + 1,2-dihexadec-9-enoyl-sn-glycerol 3-phosphate | cytosol | 2.3.1.51 | 451640.5.peg.566 | -
LPLIPAL1A161: Lysophospholipase L1 (2-acylglycerophosphotidate, n-C16:1) | 1-hexadec-9-enoyl-sn-glycerol 3-phosphate + H2O -> Glycerol 3-phosphate + H+ + Hexadecenoate (n-C16:1) | cytosol | - | 451640.5.peg.1104 or 451640.5.peg.1507 | -
G3PAT180: glycerol-3-phosphate acyltransferase (C18:0) | Glycerol 3-phosphate + Octadecanoyl-ACP (n-C18:0ACP) -> 1-octadecanoyl-sn-glycerol 3-phosphate + acyl carrier protein | cytosol | 2.3.1.15 | 451640.5.peg.1461 and 451640.5.peg.1775 | -
AGPAT180: 1-octadecanoyl-sn-glycerol 3-phosphate O-acyltransferase (n-C18:0) | 1-octadecanoyl-sn-glycerol 3-phosphate + Octadecanoyl-ACP (n-C18:0ACP) -> acyl carrier protein + 1,2-dioctadecanoyl-sn-glycerol 3-phosphate | cytosol | 2.3.1.51 | 451640.5.peg.566 | -
LPLIPAL1A180: Lysophospholipase L1 (2-acylglycerophosphotidate, n-C18:0) | 1-octadecanoyl-sn-glycerol 3-phosphate + H2O -> Glycerol 3-phosphate + H+ + octadecanoate (n-C18:0) | cytosol | - | 451640.5.peg.1104 or 451640.5.peg.1507 | -
G3PAT181: glycerol-3-phosphate acyltransferase (C18:1) | Glycerol 3-phosphate + cis-octadec-11-enoyl-[acyl-carrier protein] (n-C18:1) -> 1-octadec-11-enoyl-sn-glycerol 3-phosphate + acyl carrier protein | cytosol | 2.3.1.15 | 451640.5.peg.1461 and 451640.5.peg.1775 | -
AGPAT181: 1-octadec-7-enoyl-sn-glycerol 3-phosphate O-acyltransferase (n-C18:1) | 1-octadec-11-enoyl-sn-glycerol 3-phosphate + cis-octadec-11-enoyl-[acyl-carrier protein] (n-C18:1) -> acyl carrier protein + 1,2-dioctadec-11-enoyl-sn-glycerol 3-phosphate | cytosol | 2.3.1.51 | 451640.5.peg.566 | -
LPLIPAL1A181: Lysophospholipase L1 (2-acylglycerophosphotidate, n-C18:1) | 1-octadec-11-enoyl-sn-glycerol 3-phosphate + H2O -> Glycerol 3-phosphate + H+ + octadecenoate (n-C18:1) | cytosol | - | 451640.5.peg.1104 or 451640.5.peg.1507 | -
G3PD1: Glycerol-3-Phosphate Dehydrogenase (NAD) | Glycerol 3-phosphate + NAD+ <-> Dihydroxyacetone phosphate + H+ + NADH | cytosol | 1.1.1.8, 1.1.1.94 | 451640.5.peg.1838 | -
G3PD2: glycerol-3-phosphate dehydrogenase (NADP) | Glycerol 3-phosphate + NADP+ <-> Dihydroxyacetone phosphate + H+ + NADPH | cytosol | 1.1.1.94 | 451640.5.peg.1838 | -
IAHDGK: anteisoheptadecanoyl-Diacylglycerol kinase | 1,2-Dianteisoheptadecanoyl-sn-glycerol + ATP -> ADP + H+ + 1,2-dianteisoheptadecanoyl-sn-glycerol 3-phosphate (14-methyl-hexadecanoyl, anteiso-C17) | cytosol | - | 451640.5.peg.1054 | -
IAPDGK: anteisopentadecanoyl-Diacylglycerol kinase | 1,2-Dianteisopentadecanoyl-sn-glycerol + ATP -> ADP + H+ + 1,2-dianteisopentadecanoyl-sn-glycerol 3-phosphate (12-methyl-tetradecanoyl, anteiso-C15) | cytosol | - | 451640.5.peg.1054 | -
IHDGK: isoheptadecanoyl-Diacylglycerol kinase | 1,2-Diisoheptadecanoyl-sn-glycerol + ATP -> ADP + H+ + 1,2-diisoheptadecanoyl-sn-glycerol 3-phosphate (15-methyl-hexadecanoyl, iso-C17) | cytosol | - | 451640.5.peg.1054 | -
IHXDGK: isohexadecanoyl-Diacylglycerol kinase | 1,2-Diisohexadecanoyl-sn-glycerol + ATP -> ADP + H+ + 1,2-diisohexadecanoyl-sn-glycerol 3-phosphate (14-methyl-pentadecanoyl, iso-C16) | cytosol | - | 451640.5.peg.1054 | -
IPDGK: isopentadecanoyl-Diacylglycerol kinase | 1,2-Diisopentadecanoyl-sn-glycerol + ATP -> ADP + H+ + 1,2-diisopentadecanoyl-sn-glycerol 3-phosphate (13-methyl-tetradecanoyl, iso-C15) | cytosol | - | 451640.5.peg.1054 | -
ITDGK: isotetradecanoyl-Diacylglycerol kinase | 1,2-Diisotetradecanoyl-sn-glycerol + ATP -> ADP + H+ + 1,2-diisotetradecanoyl-sn-glycerol 3-phosphate (12-methyl-tridecanoyl, iso-C14) | cytosol | - | 451640.5.peg.1054 | -
LPLIPAL1E120: Lysophospholipase L1 (2-acylglycerophosphoethanolamine, n-C12:0) | 1-Acyl-sn-glycero-3-phosphoethanolamine (n-C12:0) + H2O -> laurate + sn-Glycero-3-phosphoethanolamine + H+ | cytosol | - | 451640.5.peg.1104 or 451640.5.peg.1507 | -
GPDDA2: Glycerophosphodiester phosphodiesterase (Glycerophosphoethanolamine) | sn-Glycero-3-phosphoethanolamine + H2O -> Ethanolamine + Glycerol 3-phosphate + H+ | cytosol | 3.1.4.2, 3.1.4.46 | 451640.5.peg.1326 | -
LPLIPAL1E140: Lysophospholipase L1 (2-acylglycerophosphoethanolamine, n-C14:0) | 1-Acyl-sn-glycero-3-phosphoethanolamine (n-C14:0) + H2O -> sn-Glycero-3-phosphoethanolamine + H+ + tetradecanoate (n-C14:0) | cytosol | - | 451640.5.peg.1104 or 451640.5.peg.1507 | -
LPLIPAL1E141: Lysophospholipase L1 (2-acylglycerophosphoethanolamine, n-C14:1) | 1-Acyl-sn-glycero-3-phosphoethanolamine (n-C14:1) + H2O -> sn-Glycero-3-phosphoethanolamine + H+ + tetradecenoate (n-C14:1) | cytosol | - | 451640.5.peg.1104 or 451640.5.peg.1507 | -
LPLIPAL1E160: Lysophospholipase L1 (2-acylglycerophosphoethanolamine, n-C16:0) | 1-Acyl-sn-glycero-3-phosphoethanolamine (n-C16:0) + H2O -> sn-Glycero-3-phosphoethanolamine + H+ + Hexadecanoate (n-C16:0) | cytosol | - | 451640.5.peg.1104 or 451640.5.peg.1507 | -
LPLIPAL1E161: Lysophospholipase L1 (2-acylglycerophosphoethanolamine, n-C16:1) | 1-Acyl-sn-glycero-3-phosphoethanolamine (n-C16:1) + H2O -> sn-Glycero-3-phosphoethanolamine + H+ + Hexadecenoate (n-C16:1) | cytosol | - | 451640.5.peg.1104 or 451640.5.peg.1507 | -
LPLIPAL1E180: Lysophospholipase L1 (2-acylglycerophosphoethanolamine, n-C18:0) | 1-Acyl-sn-glycero-3-phosphoethanolamine (n-C18:0) + H2O -> sn-Glycero-3-phosphoethanolamine + H+ + octadecanoate (n-C18:0) | cytosol | - | 451640.5.peg.1104 or 451640.5.peg.1507 | -
LPLIPAL1E181: Lysophospholipase L1 (2-acylglycerophosphoethanolamine, n-C18:1) | 1-Acyl-sn-glycero-3-phosphoethanolamine (n-C18:1) + H2O -> sn-Glycero-3-phosphoethanolamine + H+ + octadecenoate (n-C18:1) | cytosol | - | 451640.5.peg.1104 or 451640.5.peg.1507 | -
LPLIPAL1G120: Lysophospholipase L1 (2-acylglycerophosphoglycerol, n-C12:0) | 1-Acyl-sn-glycero-3-phosphoglycerol (n-C12:0) + H2O -> laurate + Glycerophosphoglycerol + H+ | cytosol | - | 451640.5.peg.1104 or 451640.5.peg.1507 | -
GPDDA4: Glycerophosphodiester phosphodiesterase (Glycerophosphoglycerol) | Glycerophosphoglycerol + H2O -> Glycerol 3-phosphate + Glycerol + H+ | cytosol | 3.1.4.46 | 451640.5.peg.1326 | -
LPLIPAL1G140: Lysophospholipase L1 (2-acylglycerophosphoglycerol, n-C14:0) | 1-Acyl-sn-glycero-3-phosphoglycerol (n-C14:0) + H2O -> Glycerophosphoglycerol + H+ + tetradecanoate (n-C14:0) | cytosol | - | 451640.5.peg.1104 or 451640.5.peg.1507 | -
LPLIPAL1G141: Lysophospholipase L1 (2-acylglycerophosphoglycerol, n-C14:1) | 1-Acyl-sn-glycero-3-phosphoglycerol (n-C14:1) + H2O -> Glycerophosphoglycerol + H+ + tetradecenoate (n-C14:1) | cytosol | - | 451640.5.peg.1104 or 451640.5.peg.1507 | -
LPLIPAL1G160: Lysophospholipase L1 (2-acylglycerophosphoglycerol, n-C16:0) | 1-Acyl-sn-glycero-3-phosphoglycerol (n-C16:0) + H2O -> Glycerophosphoglycerol + H+ + Hexadecanoate (n-C16:0) | cytosol | - | 451640.5.peg.1104 or 451640.5.peg.1507 | -
LPLIPAL1G161: Lysophospholipase L1 (2-acylglycerophosphoglycerol, n-C16:1) | 1-Acyl-sn-glycero-3-phosphoglycerol (n-C16:1) + H2O -> Glycerophosphoglycerol + H+ + Hexadecenoate (n-C16:1) | cytosol | - | 451640.5.peg.1104 or 451640.5.peg.1507 | -
LPLIPAL1G180: Lysophospholipase L1 (2-acylglycerophosphoglycerol, n-C18:0) | 1-Acyl-sn-glycero-3-phosphoglycerol (n-C18:0) + H2O -> Glycerophosphoglycerol + H+ + octadecanoate (n-C18:0) | cytosol | - | 451640.5.peg.1104 or 451640.5.peg.1507 | -
LPLIPAL1G181: Lysophospholipase L1 (2-acylglycerophosphoglycerol, n-C18:1) | 1-Acyl-sn-glycero-3-phosphoglycerol (n-C18:1) + H2O -> Glycerophosphoglycerol + H+ + octadecenoate (n-C18:1) | cytosol | - | 451640.5.peg.1104 or 451640.5.peg.1507 | -
LPLIPAL2A120: Lysophospholipase L2 (2-acylglycerophosphotidate, n-C12:0) | 2-dodecanoyl-sn-glycerol 3-phosphate + H2O -> laurate + Glycerol 3-phosphate + 2 H+ | cytosol | 3.1.1.5 | 451640.5.peg.1104 or 451640.5.peg.1507 | -
LPLIPAL2A140: Lysophospholipase L2 (2-acylglycerophosphotidate, n-C14:0) | 2-tetradecanoyl-sn-glycerol 3-phosphate + H2O -> Glycerol 3-phosphate + 2 H+ + tetradecanoate (n-C14:0) | cytosol | 3.1.1.5 | 451640.5.peg.1104 or 451640.5.peg.1507 | -
LPLIPAL2A141: Lysophospholipase L2 (2-acylglycerophosphotidate, n-C14:1) | 2-tetradec-7-enoyl-sn-glycerol 3-phosphate + H2O -> Glycerol 3-phosphate + 2 H+ + tetradecenoate (n-C14:1) | cytosol | 3.1.1.5 | 451640.5.peg.1104 or 451640.5.peg.1507 | -
LPLIPAL2A160: Lysophospholipase L2 (2-acylglycerophosphotidate, n-C16:0) | 2-hexadecanoyl-sn-glycerol 3-phosphate + H2O -> Glycerol 3-phosphate + 2 H+ + Hexadecanoate (n-C16:0) | cytosol | 3.1.1.5 | 451640.5.peg.1104 or 451640.5.peg.1507 | -
LPLIPAL2A161: Lysophospholipase L2 (2-acylglycerophosphotidate, n-C16:1) | 2-hexadec-9-enoyl-sn-glycerol 3-phosphate + H2O -> Glycerol 3-phosphate + 2 H+ + Hexadecenoate (n-C16:1) | cytosol | - | 451640.5.peg.1104 or 451640.5.peg.1507 | -
LPLIPAL2A180: Lysophospholipase L2 (2-acylglycerophosphotidate, n-C18:0) | 2-octadecanoyl-sn-glycerol 3-phosphate + H2O -> Glycerol 3-phosphate + 2 H+ + octadecanoate (n-C18:0) | cytosol | 3.1.1.5 | 451640.5.peg.1104 or 451640.5.peg.1507 | -
LPLIPAL2A181: Lysophospholipase L2 (2-acylglycerophosphotidate, n-C18:1) | 2-octadec-11-enoyl-sn-glycerol 3-phosphate + H2O -> Glycerol 3-phosphate + 2 H+ + octadecenoate (n-C18:1) | cytosol | - | 451640.5.peg.1104 or 451640.5.peg.1507 | -
LPLIPAL2E120: Lysophospholipase L2 (2-acylglycerophosphoethanolamine, n-C12:0) | 2-Acyl-sn-glycero-3-phosphoethanolamine (n-C12:0) + H2O -> laurate + sn-Glycero-3-phosphoethanolamine + H+ | cytosol | - | 451640.5.peg.1104 or 451640.5.peg.1507 | -
LPLIPAL2E140: Lysophospholipase L2 (2-acylglycerophosphoethanolamine, n-C14:0) | 2-Acyl-sn-glycero-3-phosphoethanolamine (n-C14:0) + H2O -> sn-Glycero-3-phosphoethanolamine + H+ + tetradecanoate (n-C14:0) | cytosol | - | 451640.5.peg.1104 or 451640.5.peg.1507 | -
LPLIPAL2E141: Lysophospholipase L2 (2-acylglycerophosphoethanolamine, n-C14:1) | 2-Acyl-sn-glycero-3-phosphoethanolamine (n-C14:1) + H2O -> sn-Glycero-3-phosphoethanolamine + H+ + tetradecenoate (n-C14:1) | cytosol | - | 451640.5.peg.1104 or 451640.5.peg.1507 | -
LPLIPAL2E160: Lysophospholipase L2 (2-acylglycerophosphoethanolamine, n-C16:0) | 2-Acyl-sn-glycero-3-phosphoethanolamine (n-C16:0) + H2O -> sn-Glycero-3-phosphoethanolamine + H+ + Hexadecanoate (n-C16:0) | cytosol | 3.1.1.5 | 451640.5.peg.1104 or 451640.5.peg.1507 | -
LPLIPAL2E161: Lysophospholipase L2 (2-acylglycerophosphoethanolamine, n-C16:1) | 2-Acyl-sn-glycero-3-phosphoethanolamine (n-C16:1) + H2O -> sn-Glycero-3-phosphoethanolamine + H+ + Hexadecenoate (n-C16:1) | cytosol | - | 451640.5.peg.1104 or 451640.5.peg.1507 | -
LPLIPAL2E180: Lysophospholipase L2 (2-acylglycerophosphoethanolamine, n-C18:0) | 2-Acyl-sn-glycero-3-phosphoethanolamine (n-C18:0) + H2O -> sn-Glycero-3-phosphoethanolamine + H+ + octadecanoate (n-C18:0) | cytosol | 3.1.1.5 | 451640.5.peg.1104 or 451640.5.peg.1507 | -
LPLIPAL2E181: Lysophospholipase L2 (2-acylglycerophosphoethanolamine, n-C18:1) | 2-Acyl-sn-glycero-3-phosphoethanolamine (n-C18:1) + H2O -> sn-Glycero-3-phosphoethanolamine + H+ + octadecenoate (n-C18:1) | cytosol | - | 451640.5.peg.1104 or 451640.5.peg.1507 | -
LPLIPAL2G120: Lysophospholipase L2 (2-acylglycerophosphoglycerol, n-C12:0) | 2-Acyl-sn-glycero-3-phosphoglycerol (n-C12:0) + H2O -> laurate + Glycerophosphoglycerol + H+ | cytosol | - | 451640.5.peg.1104 or 451640.5.peg.1507 | -
LPLIPAL2G140: Lysophospholipase L2 (2-acylglycerophosphoglycerol, n-C14:0) | 2-Acyl-sn-glycero-3-phosphoglycerol (n-C14:0) + H2O -> Glycerophosphoglycerol + H+ + tetradecanoate (n-C14:0) | cytosol | - | 451640.5.peg.1104 or 451640.5.peg.1507 | -
LPLIPAL2G141: Lysophospholipase L2 (2-acylglycerophosphoglycerol, n-C14:1) | 2-Acyl-sn-glycero-3-phosphoglycerol (n-C14:1) + H2O -> Glycerophosphoglycerol + H+ + tetradecenoate (n-C14:1) | cytosol | - | 451640.5.peg.1104 or 451640.5.peg.1507 | -
LPLIPAL2G160: Lysophospholipase L2 (2-acylglycerophosphoglycerol, n-C16:0) | 2-Acyl-sn-glycero-3-phosphoglycerol (n-C16:0) + H2O -> Glycerophosphoglycerol + H+ + Hexadecanoate (n-C16:0) | cytosol | - | 451640.5.peg.1104 or 451640.5.peg.1507 | -
LPLIPAL2G161: Lysophospholipase L2 (2-acylglycerophosphoglycerol, n-C16:1) | 2-Acyl-sn-glycero-3-phosphoglycerol (n-C16:1) + H2O -> Glycerophosphoglycerol + H+ + Hexadecenoate (n-C16:1) | cytosol | - | 451640.5.peg.1104 or 451640.5.peg.1507 | -
LPLIPAL2G180: Lysophospholipase L2 (2-acylglycerophosphoglycerol, n-C18:0) | 2-Acyl-sn-glycero-3-phosphoglycerol (n-C18:0) + H2O -> Glycerophosphoglycerol + H+ + octadecanoate (n-C18:0) | cytosol | - | 451640.5.peg.1104 or 451640.5.peg.1507 | -
LPLIPAL2G181: Lysophospholipase L2 (2-acylglycerophosphoglycerol, n-C18:1) | 2-Acyl-sn-glycero-3-phosphoglycerol (n-C18:1) + H2O -> Glycerophosphoglycerol + H+ + octadecenoate (n-C18:1) | cytosol | - | 451640.5.peg.1104 or 451640.5.peg.1507 | -